# Nitrogen metabolism - Pseudonocardia sp. EC080625-04
KEGG pathway psee00910
Organism: Pseudonocardia sp. EC080625-04 (Prokaryotes > Bacteria > Actinomycetota > Pseudonocardia)
Genes are placed on KEGG's reference pathway by orthology. The organism may not use every step.
Class: Metabolism > Energy metabolism

The biological process of the nitrogen cycle is a complex interplay among different microorganisms catalyzing different reactions, where nitrogen is found in various oxidation states ranging from +5 in nitrate to -3 in ammonia. The core nitrogen cycle involves four reduction pathways and two oxidation pathways. Nitrogen fixation is the process of reducing atmospheric molecular nitrogen to ammonia, a biologically useful reduced form incorporated into amino acids and other vital compounds. The ability of fixing atmospheric nitrogen by the nitrogenase enzyme complex is present in restricted prokaryotes (diazotrophs). The other reduction pathways are assimilatory nitrate reduction and dissimilatory nitrate reduction both for conversion to ammonia, and denitrification. Denitrification is a respiration in which nitrate or nitrite is reduced as a terminal electron acceptor under low oxygen or anoxic conditions, producing gaseous nitrogen compounds (N2, NO and N2O) to the atmosphere. The two oxidation pathways are nitrification and anaerobic ammonium oxidation (anammox). Nitrification is the oxidation of ammonia (NH3) with oxygen into nitrite followed by the oxidation of nitrite into nitrate. The first step is performed by ammonia-oxidizing microorganisms (e.g., Nitrosomonas and Nitrosococcus) and the second step by nitrite-oxidizing microorganisms (e.g., Nitrobacter). Anammox is a biochemical process of oxidizing ammonium (NH4+) into dinitrogen gas (N2) using nitrite as an electron acceptor. It occurs in the anammoxosome, a membrane bound compartment inside the cytoplasm, of anammox bacteria (e.g., Planctomycetes).

Reactions:
Nitrite => Ammonia. Ammonia + 3 NAD+ + 2 H2O <=> Nitrite + 3 NADH + 3 H+ (R00787, EC 1.7.1.15). Catalysed by nitrite reductase (NADH) large subunit: FRP1_21640; nitrite reductase (NADH) small subunit: FRP1_21635.
Ammonia => L-Glutamine. ATP + L-Glutamate + Ammonia <=> ADP + Orthophosphate + L-Glutamine (R00253, EC 6.3.1.2). Catalysed by glutamine synthetase: FRP1_12430, FRP1_15765, FRP1_15815.
L-Glutamate <=> Ammonia. L-Glutamate + NAD+ + H2O <=> 2-Oxoglutarate + Ammonia + NADH + H+ (R00243, EC 1.4.1.2, 1.4.1.3). Catalysed by glutamate dehydrogenase (NAD(P)+): FRP1_06790; glutamate dehydrogenase: FRP1_19165.
L-Glutamate <=> Ammonia. L-Glutamate + NADP+ + H2O <=> 2-Oxoglutarate + Ammonia + NADPH + H+ (R00248, EC 1.4.1.13, 1.4.1.3). Catalysed by glutamate dehydrogenase (NAD(P)+): FRP1_06790; glutamate synthase (NADPH) large chain: FRP1_05415, FRP1_04765; glutamate synthase (NADPH) small chain: gltD (FRP1_05410).
L-Glutamine => L-Glutamate. 2 L-Glutamate + NADP+ <=> L-Glutamine + 2-Oxoglutarate + NADPH + H+ (R00114, EC 1.4.1.13). Catalysed by glutamate synthase (NADPH) large chain: FRP1_05415, FRP1_04765; glutamate synthase (NADPH) small chain: gltD.
CO2 => HCO3-. HCO3- + H+ <=> CO2 + H2O (R10092, EC 4.2.1.1). Catalysed by carbonic anhydrase: FRP1_06760, FRP1_13565, FRP1_15445.
HCO3- + Cyanate => Carbamate. Cyanate + H+ + HCO3- <=> CO2 + Carbamate (R03546, EC 4.2.1.104). Catalysed by cyanate lyase: FRP1_16655, FRP1_29285.
2-Nitropropane => Nitrite. Ethylnitronate + Oxygen + Reduced FMN <=> Acetaldehyde + Nitrite + FMN + H2O (R00025, EC 1.13.12.16). Catalysed by nitronate monooxygenase: FRP1_22500.
Formamide => Ammonia + Formate. Formamide + H2O <=> Formate + Ammonia (R00524, EC 3.5.1.49). Catalysed by formamidase: FRP1_14300, FRP1_26210.

Other genes on the map:
FRP1_21650: major facilitator transporter [K02575]
